One subsystem of ST32124_grampos_2022gapclosed (jeremymchacon/comets_protocols), a genome-scale metabolic model of an organism or community that the file does not name: 5 reactions and 7 genes.
The model file names no subsystems; reactions are grouped by the subsystem or pathway that their identifiers have in BiGG, VMH, KEGG or MetaCyc, so a group may be only a fragment of its pathway.

1. Amidase, EC 3.5.1.4
   H2O + Acetamide -> Acetate + Ammonium  (cytosol)
   Genes: ST2760735710

2. Choline dehydrogenase, EC 1.1.1.1
   Choline + NAD+ -> Betaine aldehyde + H+ + NADH  (cytosol)
   Genes: G_ST2760735178 or ST2760738062 or ST2760742945

3. D amino acid oxidase, EC 1.4.3.3
   D-Alanine + H2O + O2 -> Hydrogen peroxide + Ammonium + Pyruvate  (cytosol)
   Genes: G_ST2760735987 or ST2760743007

4. G glutamyltransferase, EC 2.3.2.2
   L-Alanine + Reduced glutathione -> Cys-Gly + 5 L Glutamyl L alanine  (cytosol)
   Genes: ST2760736323

5. NH4OH dissociation
   H+ + Ammonium hydroxide <-> H2O + Ammonium  (cytosol)

Genes: ST2760735710, G_ST2760735178, ST2760738062, ST2760742945, G_ST2760735987, ST2760743007, ST2760736323

Subsystem: Other Amino Acid Metabolism